Pantothenate and CoA biosynthesis in Niallia circulans
Subsystem of Bacillus_SEED_model (itsamit/GCM), a genome-scale metabolic model of Niallia circulans. It holds 11 reactions and 10 genes.
The model file names no subsystems; reactions are grouped by the subsystem or pathway that their identifiers have in BiGG, VMH, KEGG or MetaCyc, so a group may be only a fragment of its pathway.

- CoA + apo-ACP <=> Adenosine + ACP in the cytosol_0. CoA:apo-[acyl-carrier-protein] pantetheinephosphotransferase (EC 2.7.8.-, 2.7.8.7), encoded by fig|6666666.1052199.peg.2756.
- ATP + PAN <=> ADP + H+ + 4-phosphopantothenate in the cytosol_0. ATP:pantothenate 4'-phosphotransferase (EC 2.7.1.33), encoded by fig|6666666.1052199.peg.3257.
- CTP + L-Cysteine + 4-phosphopantothenate => PPi + CMP + 2 H+ + (R)-4'-Phosphopantothenoyl-L-cysteine in the cytosol_0. 4 Phosphopantothenate L cysteine ligase (EC 6.3.2.5), encoded by fig|6666666.1052199.peg.1389.
- H+ + (R)-4'-Phosphopantothenoyl-L-cysteine => CO2 + Phosphopantetheine in the cytosol_0. N-[(R)-4'-Phosphopantothenoyl]-L-cysteine carboxy-lyase (EC 4.1.1.36), encoded by fig|6666666.1052199.peg.1389 and fig|6666666.1052199.peg.1389.
- ATP + Phosphopantetheine <=> PPi + Dephospho-CoA in the cytosol_0. ATP:pantetheine-4'-phosphate adenylyltransferase (EC 2.7.7.3), encoded by fig|6666666.1052199.peg.1452 or fig|6666666.1052199.peg.1838.
- ATP + Dephospho-CoA => ADP + CoA + H+ in the cytosol_0. ATP:dephospho-CoA 3'-phosphotransferase (EC 2.7.1.24), encoded by fig|6666666.1052199.peg.4909.
- ATP + L-Cysteine + 4-phosphopantothenate => PPi + AMP + 2 H+ + (R)-4'-Phosphopantothenoyl-L-cysteine in the cytosol_0. 4 Phosphopantothenate L cysteine ligase (EC 6.3.2.5, 6.3.2.51), encoded by fig|6666666.1052199.peg.1389.
- NADP + Pantoate <=> NADPH + H+ + 2-Dehydropantoate in the cytosol_0. Pantoate NADP plus 2 oxidoreductase (EC 1.1.1.169), encoded by fig|6666666.1052199.peg.1444 or fig|6666666.1052199.peg.1444.
- H2O + 3-Methyl-2-oxobutanoate + 5-10-Methylenetetrahydrofolate <=> Tetrahydrofolate + 2-Dehydropantoate in the cytosol_0. 5 10 Methylenetetrahydrofolate 3 methyl 2 oxobutanoate hydroxymethyltransferase (EC 2.1.2.11), encoded by fig|6666666.1052199.peg.264 or fig|6666666.1052199.peg.2728.
- NADPH + H+ + ALCTT => NADP + 2,3-Dihydroxy-isovalerate in the cytosol_0. 2,3-Dihydroxy-3-methylbutanoate:NADP+ oxidoreductase (isomerizing) (EC 1.1.1.86), encoded by unknown gene.
- 2,3-Dihydroxy-isovalerate => H2O + 3-Methyl-2-oxobutanoate in the cytosol_0. 2,3-Dihydroxy-3-methylbutanoate hydro-lyase (EC 4.2.1.9), encoded by fig|6666666.1052199.peg.2951.